Oxidative Phosphorylation in Erwinia amylovora CFBP1430
Subsystem of KBase model GCF_000091565.1, a genome-scale metabolic model of Erwinia amylovora CFBP1430. It holds 8 reactions and 14 genes.
The model file names no subsystems; reactions are grouped by the subsystem or pathway that their identifiers have in BiGG, VMH, KEGG or MetaCyc, so a group may be only a fragment of its pathway.

reaction | equation | compartment | EC | gene rule | PMID
rxn10118_c0: hydrogenase (ubiquinone-8: 2 protons) | 2 H+ [cytosol] + H2 [cytosol] + Ubiquinone-8 [cytosol] -> 2 H+ [extracellular space] + Ubiquinol-8 [cytosol] | several | 1.18.99.1 | EAMY_RS22540 | -
rxn10126_c0: succinate dehyrdogenase | FADH2 + Ubiquinone-8 -> FAD + H+ + Ubiquinol-8 | cytosol | - | (EAMY_RS22890 and EAMY_RS22895) or EAMY_RS22880 or EAMY_RS22885 | -
rxn08976_c0: quinone reductase | NADH + H+ + 2-Demethylmenaquinone 8 -> NAD + 2-Demethylmenaquinol 8 | cytosol | 1.6.5.2, 1.6.5.3 | EAMY_RS24360 | -
rxn10116_c0: Glucose dehydrogenase (ubiquinone-8 as acceptor) | H2O [cytosol] + D-Glucose [cytosol] + Ubiquinone-8 [extracellular space] -> H+ [cytosol] + GLCN [cytosol] + Ubiquinol-8 [extracellular space] | several | - | EAMY_RS22485 | -
rxn10125_c0: NAD(P) transhydrogenase | NADH [cytosol] + NADP [cytosol] + 2 H+ [extracellular space] <-> NAD [cytosol] + NADPH [cytosol] + 2 H+ [cytosol] | several | 1.6.1.1 | EAMY_RS17995 | -
rxn08971_c0: NADH dehydrogenase (menaquinone-8 & 0 protons) | NADH + H+ + Menaquinone 8 -> NAD + Menaquinol 8 | cytosol | 1.6.5.3 | EAMY_RS24360 | -
rxn10806_c0: cytochrome oxidase bd (menaquinol-8: 2 protons) | 0.5 O2 [cytosol] + 2 H+ [cytosol] + Menaquinol 8 [cytosol] -> H2O [cytosol] + 2 H+ [extracellular space] + Menaquinone 8 [cytosol] | several | - | EAMY_RS22015 or EAMY_RS22540 or EAMY_RS22005 or EAMY_RS22535 or EAMY_RS22880 or EAMY_RS22000 or EAMY_RS22010 | -
rxn08557_c0: glycerol-3-phosphate dehydrogenase (menaquinone-8) | Glycerol-3-phosphate + Menaquinone 8 -> Glycerone-phosphate + Menaquinol 8 | cytosol | 1.1.99.5 | EAMY_RS33305 | -